# Degradation of flavonoids - Pantoea vagans FDAARGOS_160
KEGG pathway pagg00946
Organism: Pantoea vagans FDAARGOS_160 (Prokaryotes > Bacteria > Enterobacteria > Pantoea)
Genes are placed on KEGG's reference pathway by orthology. The organism may not use every step.
Class: Metabolism > Biosynthesis of other secondary metabolites

Reactions
- Daidzin => Daidzein. Daidzin + H2O <=> Daidzein + beta-D-Glucose (R13051, EC 3.2.1.21). Catalysed by beta-glucosidase: AL522_10435.
- Genistin => Genistein. Genistin + H2O <=> Genistein + beta-D-Glucose (R13052, EC 3.2.1.21). Catalysed by beta-glucosidase: AL522_10435.
- Isoquercitrin => Quercetin. Isoquercitrin + H2O <=> Quercetin + beta-D-Glucose (R13065, EC 3.2.1.21). Catalysed by beta-glucosidase: AL522_10435.
- Naringenin 7-O-beta-D-glucoside => Naringenin. Naringenin 7-O-beta-D-glucoside + H2O <=> Naringenin + beta-D-Glucose (R13081, EC 3.2.1.21). Catalysed by beta-glucosidase: AL522_10435.
